Cardiolipin Biosynthesis CL(16:0/16:0/19:0/i-24:0) (SMP0663904)

Organism: Rattus norvegicus
Category: Metabolite Pathway / Metabolic
Propagated by homology from SMP0223390

Description:
Cardiolipin (CL) is an important component of the inner mitochondrial membrane where it constitutes about 20% of the total lipid composition. It is essential for the optimal function of numerous enzymes that are involved in mitochondrial energy metabolism (Wikipedia). Cardiolipin biosynthesis occurs mainly in the mitochondria, but there also exists an alternative synthesis route for CDP-diacylglycerol that takes place in the endoplasmic reticulum. This second route may supplement this pathway. All membrane-localized enzymes are coloured dark green in the image. First, dihydroxyacetone phosphate (or glycerone phosphate) from glycolysis is used by the cytosolic enzyme glycerol-3-phosphate dehydrogenase [NAD(+)] to synthesize sn-glycerol 3-phosphate. Second, the mitochondrial outer membrane enzyme glycerol-3-phosphate acyltransferase esterifies an acyl-group to the sn-1 position of sn-glycerol 3-phosphate to form 1-acyl-sn-glycerol 3-phosphate (lysophosphatidic acid or LPA). Third, the enzyme 1-acyl-sn-glycerol-3-phosphate acyltransferase converts LPA into phosphatidic acid (PA or 1,2-diacyl-sn-glycerol 3-phosphate) by esterifying an acyl-group to the sn-2 position of the glycerol backbone. PA is then transferred to the inner mitochondrial membrane to continue cardiolipin synthesis. Fourth, magnesium-dependent phosphatidate cytidylyltransferase catalyzes the conversion of PA into CDP-diacylglycerol. Fifth, CDP-diacylglycerol--glycerol-3-phosphate 3-phosphatidyltransferase synthesizes phosphatidylglycerophosphate (PGP). Sixth, phosphatidylglycerophosphatase and protein-tyrosine phosphatase dephosphorylates PGP to form phosphatidylglycerol (PG). Last, cardiolipin synthase catalyzes the synthesis of cardiolipin by transferring a phosphatidyl group from a second CDP-diacylglycerol to PG. It requires a divalent metal cation cofactor.

References:
PMID 15057822, PMID 22673903, PMID 15489334, PMID 15632090